One subsystem of Stanieria-Cyanosphaera (paromita98/RECONSTRUCTION-OF-GENOME-SCALE-METABOLIC-MODEL), a genome-scale metabolic model of Stanieria cyanosphaera: 5 reactions and 3 genes.

1. N6-(1,2-dicarboxyethyl)AMP AMP-lyase (fumarate-forming), EC 4.3.2.2
   Adenylosuccinate <-> AMP + Fumarate  (cytosol)
   Genes: NC_019748_1_327183_325891

2. 1-(5'-Phosphoribosyl)-5-amino-4-(N-succinocarboxamide)-imidazole AMP-lyase, EC 4.3.2.2
   SAICAR <-> H+ + Fumarate + AICAR  (cytosol)
   Genes: NC_019748_1_327183_325891

3. 10-Formyltetrahydrofolate:5'-phosphoribosyl-5-amino-4-imidazolecarboxamide formyltransferase, EC 2.1.2.3
   10-Formyltetrahydrofolate + AICAR <-> Tetrahydrofolate + FAICAR  (cytosol)
   Genes: NC_019748_1_2856795_2858330

4. IMP 1,2-hydrolase (decyclizing), EC 3.5.4.10
   H2O + IMP <-> FAICAR  (cytosol)
   Genes: NC_019748_1_2856795_2858330

5. 1-(5-Phosphoribosyl)-5-amino-4-carboxyimidazole:L-aspartate ligase (ADP-forming), EC 6.3.2.6
   ATP + L-Aspartate + 5'-Phosphoribosyl-4-carboxy-5-aminoimidazole -> Phosphate + H+ + ADP + SAICAR  (cytosol)
   Genes: NC_019748_1_4237924_4237214

Genes: NC_019748_1_327183_325891, NC_019748_1_2856795_2858330, NC_019748_1_4237924_4237214

Subsystem: inosine-5'-phosphate biosynthesis II